2702.147 (emmamglass/Gardnerella_Pangenome): Glycerophospholipid metabolism
Organism: Gardnerella vaginalis
6 reactions and 5 genes.
The model file names no subsystems; reactions are grouped by the subsystem or pathway that their identifiers have in BiGG, VMH, KEGG or MetaCyc, so a group may be only a fragment of its pathway.
The model names genes by KEGG entries, such as gva:HMPREF0424_0805. These are probably homologs, not this organism's own genes.

1. CTP:phosphatidate cytidyltransferase, EC 2.7.7.41
   CTP + 1,2-diacyl-sn-glycerol 3-phosphate <-> PPi + CDP-diacylglycerol  (cytosol)
   Genes: gva:HMPREF0424_0805

2. Cdp-Diacylglycerol:Phosphatidylglycerol 3-Phosphatidyltransferase, EC 2.7.8.-
   CDP-diacylglycerol + Phosphatidylglycerol <-> Cardiolipin + CMP + H+  (cytosol)
   Genes: gva:HMPREF0424_0802

3. CDPdiacylglycerol:sn-glycerol-3-phosphate 3-phosphatidyltransferase, EC 2.7.8.5
   Glycerol-3-phosphate + CDP-diacylglycerol <-> Phosphatidylglycerophosphate + CMP + H+  (cytosol)
   Genes: gva:HMPREF0424_1023 or gva:HMPREF0424_0840

4. 1.1.1.8-RXN, EC 1.1.1.94
   NAD + Glycerol-3-phosphate <-> NADH + H+ + Glycerone-phosphate  (cytosol)
   Genes: gva:HMPREF0424_1234

5. Glycerol-3-Phosphate Dehydrogenase (Nad(P)+)-(Nadp), EC 1.1.1.94
   NADP + Glycerol-3-phosphate <-> NADPH + H+ + Glycerone-phosphate  (cytosol)
   Genes: gva:HMPREF0424_1234

6. 2,3-bis-(O-phytanyl)-sn-glycerol 1-phosphate:acceptor oxidoreductase, EC 1.3.99.34
   A + (2S)-2,3-bis{[(3R,7R,11R)-3,7,11,15-tetramethylhexadecyl]oxy}propyl phosphate <-> 2,3-Bis-O-(geranylgeranyl)glycerol 1-phosphate + AH2  (cytosol)

Genes: gva:HMPREF0424_0802, gva:HMPREF0424_1023, gva:HMPREF0424_0840, gva:HMPREF0424_0805, gva:HMPREF0424_1234